One subsystem of P1_A10 (Mvgnu/glyclact), a genome-scale metabolic model of an organism or community that the file does not name: 399 reactions and 392 genes (part 2 of 3).
The model file names no subsystems; reactions are grouped by the subsystem or pathway that their identifiers have in BiGG, VMH, KEGG or MetaCyc, so a group may be only a fragment of its pathway.

148. D-gluconate transport via proton symport, reversible (periplasm)
   D-Gluconate [periplasm] + H+ [periplasm] -> D-Gluconate [cytosol] + H+ [cytosol]
   Genes: BGGIACJH_01929 or BGGIACJH_01943 or BGGIACJH_04726
   Rhea 28831, 28832; MetaNetX MNXR100209

149. D-glucarate transport via proton symport, reversible (periplasm)
   D-Glucarate [periplasm] + H+ [periplasm] -> D-Glucarate [cytosol] + H+ [cytosol]
   Genes: BGGIACJH_00185 or BGGIACJH_00959 or BGGIACJH_02703 or BGGIACJH_04037 or BGGIACJH_04268
   MetaNetX MNXR100221

150. D-glucuronate transport via proton symport, reversible (periplasm)
   D-Glucuronate [periplasm] + H+ [periplasm] -> D-Glucuronate [cytosol] + H+ [cytosol]
   Genes: BGGIACJH_02513 or BGGIACJH_02722 or BGGIACJH_03738 or (BGGIACJH_03278 and BGGIACJH_03279)
   Rhea 28955, 28956; MetaNetX MNXR100234

151. D-glucose transport via ABC system (periplasm), EC 3.6.3.17
   ATP [cytosol] + D-Glucose [periplasm] + H2O [cytosol] -> ADP [cytosol] + D-Glucose [cytosol] + H+ [cytosol] + Phosphate [cytosol]
   Genes: BGGIACJH_01400 or (BGGIACJH_01030 and BGGIACJH_01032) or (BGGIACJH_01031 and BGGIACJH_02422) or (BGGIACJH_01030 and BGGIACJH_01031 and BGGIACJH_01032)
   MetaNetX MNXR100236

152. D-glucose transport in via proton symport (periplasm)
   D-Glucose [periplasm] + H+ [periplasm] -> D-Glucose [cytosol] + H+ [cytosol]
   Genes: BGGIACJH_05049
   MetaNetX MNXR100238

153. L-glutamine transport via ABC system (periplasm), EC 3.6.3.21
   ATP [cytosol] + L-Glutamine [periplasm] + H2O [cytosol] -> ADP [cytosol] + L-Glutamine [cytosol] + H+ [cytosol] + Phosphate [cytosol]
   Genes: (BGGIACJH_00743 and BGGIACJH_04056) or (BGGIACJH_03402 and BGGIACJH_03403 and BGGIACJH_03752) or (BGGIACJH_03752 and BGGIACJH_03753 and BGGIACJH_03754)
   Rhea 29895, 29896; MetaNetX MNXR100258

154. 4-aminobutyrate/glutamate antiport (periplasm)
   4-Aminobutanoate [cytosol] + L-Glutamate [periplasm] <-> 4-Aminobutanoate [periplasm] + L-Glutamate [cytosol]
   Rhea 28919, 28920; MetaNetX MNXR100276

155. L-glutamate transport via ABC system (periplasm), EC 3.6.3.21
   ATP [cytosol] + L-Glutamate [periplasm] + H2O [cytosol] -> ADP [cytosol] + L-Glutamate [cytosol] + H+ [cytosol] + Phosphate [cytosol]
   Genes: (BGGIACJH_02249 and BGGIACJH_03233) or (BGGIACJH_03233 and BGGIACJH_04068) or (BGGIACJH_02245 and BGGIACJH_02247 and BGGIACJH_02248) or (BGGIACJH_01837 and BGGIACJH_01838 and BGGIACJH_01839 and BGGIACJH_01840) or (BGGIACJH_02245 and BGGIACJH_02247 and BGGIACJH_02248 and BGGIACJH_02249)
   Rhea 29035, 29036; MetaNetX MNXR100299

156. L-glutamate transport via proton symport, reversible (periplasm)
   L-Glutamate [periplasm] + H+ [periplasm] -> L-Glutamate [cytosol] + H+ [cytosol]
   Genes: BGGIACJH_04367
   MetaNetX MNXR100300

157. Na+/glutamate symport (periplasm)
   L-Glutamate [periplasm] + Sodium [periplasm] -> L-Glutamate [cytosol] + Sodium [cytosol]
   Genes: BGGIACJH_02181
   Rhea 29031, 29032; MetaNetX MNXR100285

158. Glyceraldehyde facilitated diffusion (periplasm)
   D-Glyceraldehyde [periplasm] <-> D-Glyceraldehyde [cytosol]
   Genes: BGGIACJH_02179
   MetaNetX MNXR100311

159. Sn-Glycerol 2-phosphate transport via ABC system (periplasm)
   ATP [cytosol] + Glycerol 2-phosphate [periplasm] + H2O [cytosol] -> ADP [cytosol] + Glycerol 2-phosphate [cytosol] + H+ [cytosol] + Phosphate [cytosol]
   Genes: BGGIACJH_01953 and BGGIACJH_01954 and BGGIACJH_01955 and BGGIACJH_01956
   Rhea 34759, 34760; MetaNetX MNXR100318

160. Sn-Glycerol 3-phosphate transport via ABC system (periplasm), EC 3.6.3.20
   ATP [cytosol] + Glycerol 3-phosphate [periplasm] + H2O [cytosol] -> ADP [cytosol] + Glycerol 3-phosphate [cytosol] + H+ [cytosol] + Phosphate [cytosol]
   Genes: (BGGIACJH_03549 and BGGIACJH_04126) or (BGGIACJH_01953 and BGGIACJH_01954 and BGGIACJH_01955 and BGGIACJH_01956)
   Rhea 21668, 21669; MetaNetX MNXR100320

161. Glycerol-3-phosphate : phosphate antiporter (periplasm)
   Glycerol 3-phosphate [periplasm] + Phosphate [cytosol] -> Glycerol 3-phosphate [cytosol] + Phosphate [periplasm]
   Genes: BGGIACJH_00964
   Rhea 29015, 29016; MetaNetX MNXR100321

162. D-glycerate transport via proton symport, reversible (periplasm)
   (R)-Glycerate [periplasm] + H+ [periplasm] -> (R)-Glycerate [cytosol] + H+ [cytosol]
   Genes: BGGIACJH_00185 or BGGIACJH_02703 or BGGIACJH_04268
   MetaNetX MNXR100322

163. Glycolate transport via proton symport, reversible (periplasm)
   Glycolate [periplasm] + H+ [periplasm] -> Glycolate [cytosol] + H+ [cytosol]
   Genes: BGGIACJH_02119
   Rhea 29411, 29412; MetaNetX MNXR100334

164. Glycolate transport via sodium symport (periplasm)
   Glycolate [periplasm] + Sodium [periplasm] -> Glycolate [cytosol] + Sodium [cytosol]
   Genes: BGGIACJH_04370
   MetaNetX MNXR100335

165. Glycerol transport via channel (periplasm)
   Glycerol [cytosol] <-> Glycerol [periplasm]
   Genes: BGGIACJH_02179 (can also be spontaneous)
   Rhea 29675, 29676; MetaNetX MNXR100343

166. Guanine transport in via proton symport (periplasm)
   Guanine [periplasm] + H+ [periplasm] -> Guanine [cytosol] + H+ [cytosol]
   Genes: BGGIACJH_01072 or BGGIACJH_02182
   MetaNetX MNXR100466

167. Guanine transport via diffusion (periplasm)
   Guanine [periplasm] <-> Guanine [cytosol]
   Genes: BGGIACJH_04375
   MetaNetX MNXR100465

168. L-gulonate transport
   L-gulonate [periplasm] + H+ [periplasm] -> L-gulonate [cytosol] + H+ [cytosol]
   MetaNetX MNXR100475

169. H2O transport via diffusion (periplasm)
   H2O [periplasm] <-> H2O [cytosol]
   Genes: BGGIACJH_03679 (can also be spontaneous)
   Rhea 29667, 29668; MetaNetX MNXR98641

170. H2s transport (periplasm)
   Hydrogen sulfide [cytosol] -> Hydrogen sulfide [periplasm]
   Genes: none (spontaneous)
   MetaNetX MNXR100494

171. Hydrogen transport diffusion (periplasm)
   Hydrogen [periplasm] <-> Hydrogen [cytosol]
   Genes: none (spontaneous)
   MetaNetX MNXR100495

172. 3-hydroxycinnamic acid transport via proton symport, reversible (periplasm)
   3-hydroxycinnamic acid [periplasm] + H+ [periplasm] -> 3-hydroxycinnamic acid [cytosol] + H+ [cytosol]
   Genes: BGGIACJH_00674 or BGGIACJH_01744
   MetaNetX MNXR100570

173. L-histidine transport via ABC system (periplasm), EC 3.6.3.21
   ATP [cytosol] + H2O [cytosol] + L-Histidine [periplasm] -> ADP [cytosol] + H+ [cytosol] + L-Histidine [cytosol] + Phosphate [cytosol]
   Genes: (BGGIACJH_00252 and BGGIACJH_00394) or (BGGIACJH_00252 and BGGIACJH_00903 and BGGIACJH_00904 and BGGIACJH_00905) or (BGGIACJH_00902 and BGGIACJH_00903 and BGGIACJH_00904 and BGGIACJH_00905) or (BGGIACJH_01837 and BGGIACJH_01838 and BGGIACJH_01839 and BGGIACJH_01840)
   Rhea 29891, 29892; MetaNetX MNXR100644

174. L-histidine reversible transport via proton symport (periplasm)
   H+ [periplasm] + L-Histidine [periplasm] -> H+ [cytosol] + L-Histidine [cytosol]
   Genes: BGGIACJH_01794 or BGGIACJH_02976
   Rhea 37047, 37048; MetaNetX MNXR100645

175. L-homoserineserine efflux via proton symport
   H+ [periplasm] + L-Homoserine [cytosol] -> H+ [cytosol] + L-Homoserine [periplasm]
   Genes: BGGIACJH_01255 or BGGIACJH_03750 or BGGIACJH_04777
   Rhea 29003, 29004; MetaNetX MNXR100676

176. 3-(3-hydroxyphenyl)propionate transport via proton symport, reversible (periplasm)
   3-(3-hydroxy-phenyl)propionate [periplasm] + H+ [periplasm] -> 3-(3-hydroxy-phenyl)propionate [cytosol] + H+ [cytosol]
   Genes: BGGIACJH_00674 or BGGIACJH_01744
   Rhea 28907, 28908; MetaNetX MNXR100696

177. Hypoxanthine transport in via proton symport (periplasm)
   H+ [periplasm] + Hypoxanthine [periplasm] -> H+ [cytosol] + Hypoxanthine [cytosol]
   Genes: BGGIACJH_01072
   MetaNetX MNXR100748

178. Hypoxanthine transport (periplasm)
   Hypoxanthine [periplasm] <-> Hypoxanthine [cytosol]
   Genes: BGGIACJH_04375
   MetaNetX MNXR100749

179. Isocitrate transport periplasm
   Isocitrate [periplasm] -> Isocitrate [cytosol]
   MetaNetX MNXR100788

180. L-idonate transport via proton symport, reversible (periplasm), EC 3.6.3
   H+ [periplasm] + L-Idonate [periplasm] -> H+ [cytosol] + L-Idonate [cytosol]
   Genes: BGGIACJH_04726
   Rhea 29571, 29572; MetaNetX MNXR100803

181. Indole transport via proton symport, irreversible (periplasm)
   H+ [periplasm] + Indole [periplasm] -> H+ [cytosol] + Indole [cytosol]
   Genes: BGGIACJH_02226 or BGGIACJH_02529 or (BGGIACJH_02226 and BGGIACJH_02569) or (BGGIACJH_02226 and BGGIACJH_02815) or (BGGIACJH_02569 and BGGIACJH_02570) or (BGGIACJH_02226 and BGGIACJH_02569 and BGGIACJH_02815)
   Rhea 29227, 29228; MetaNetX MNXR100835

182. Indole transport via proton symport, reversible (periplasm)
   H+ [periplasm] + Indole [periplasm] -> H+ [cytosol] + Indole [cytosol]
   Genes: BGGIACJH_02677
   Rhea 29227, 29228; MetaNetX MNXR100835

183. Isethionate transport via ABC system (periplasm)
   ATP [cytosol] + H2O [cytosol] + Isethionic acid [periplasm] -> ADP [cytosol] + H+ [cytosol] + Isethionic acid [cytosol] + Phosphate [cytosol]
   Genes: BGGIACJH_00102 or BGGIACJH_00819 or BGGIACJH_00821 or BGGIACJH_03241 or (BGGIACJH_00819 and BGGIACJH_00822) or (BGGIACJH_00819 and BGGIACJH_00821 and BGGIACJH_00822) or (BGGIACJH_03221 and BGGIACJH_03222 and BGGIACJH_03223) or (BGGIACJH_03241 and BGGIACJH_03242 and BGGIACJH_03243) or (BGGIACJH_03241 and BGGIACJH_03242 and BGGIACJH_05130)
   MetaNetX MNXR100880

184. L-alanyl-D-glutamate transport in via proton symport (periplasm)
   L-alanine-D-glutamate [periplasm] + H+ [periplasm] -> L-alanine-D-glutamate [cytosol] + H+ [cytosol]
   Genes: BGGIACJH_01558 or BGGIACJH_02017 or BGGIACJH_02435 or BGGIACJH_04875
   Rhea 35123, 35124; MetaNetX MNXR101004

185. L-alanyl-L-glutamate transport in via proton symport (periplasm)
   L-alanine-L-glutamate [periplasm] + H+ [periplasm] -> L-alanine-L-glutamate [cytosol] + H+ [cytosol]
   Genes: BGGIACJH_01558 or BGGIACJH_02017 or BGGIACJH_02435 or BGGIACJH_04875
   Rhea 35131, 35132; MetaNetX MNXR101006

186. L-cysteate transport via ABC system (periplasm)
   L-Cysteate [periplasm] + ATP [cytosol] + H2O [cytosol] -> L-Cysteate [cytosol] + ADP [cytosol] + H+ [cytosol] + Phosphate [cytosol]
   Genes: BGGIACJH_03241
   MetaNetX MNXR101033

187. Lipoate transport via proton symport (periplasm)
   H+ [periplasm] + Lipoate [periplasm] -> H+ [cytosol] + Lipoate [cytosol]
   MetaNetX MNXR101091

188. L-Lyxose transport via proton symport (periplasm)
   H+ [periplasm] + L-Lyxose [periplasm] -> H+ [cytosol] + L-Lyxose [cytosol]
   Genes: BGGIACJH_04615
   MetaNetX MNXR101271

189. L-lactate reversible transport via proton symport (periplasm)
   H+ [periplasm] + L-Lactate [periplasm] -> H+ [cytosol] + L-Lactate [cytosol]
   Genes: BGGIACJH_02119
   Rhea 29415, 29416; MetaNetX MNXR101277

190. D-Malate transport via proton symport (2 H) (periplasm)
   2 H+ [periplasm] + D-Malate [periplasm] -> 2 H+ [cytosol] + D-Malate [cytosol]
   Genes: BGGIACJH_02036
   Rhea 28715, 28716; MetaNetX MNXR101340

191. Maltohexaose transport via ABC system (periplasm)
   ATP [cytosol] + H2O [cytosol] + Maltohexaose [periplasm] -> ADP [cytosol] + H+ [cytosol] + Maltohexaose [cytosol] + Phosphate [cytosol]
   Genes: (BGGIACJH_02547 and BGGIACJH_04429) or (BGGIACJH_04426 and BGGIACJH_04427 and BGGIACJH_04428 and BGGIACJH_04429)
   MetaNetX MNXR101353

192. Maltopentaose transport via ABC system (periplasm)
   ATP [cytosol] + H2O [cytosol] + Maltopentaose [periplasm] -> ADP [cytosol] + H+ [cytosol] + Maltopentaose [cytosol] + Phosphate [cytosol]
   Genes: (BGGIACJH_02547 and BGGIACJH_04429) or (BGGIACJH_04426 and BGGIACJH_04427 and BGGIACJH_04428 and BGGIACJH_04429)
   MetaNetX MNXR101355

193. Maltotriose transport via ABC system (periplasm), EC 3.6.3
   ATP [cytosol] + H2O [cytosol] + Maltotriose [periplasm] -> ADP [cytosol] + H+ [cytosol] + Maltotriose [cytosol] + Phosphate [cytosol]
   Genes: (BGGIACJH_02547 and BGGIACJH_04429) or (BGGIACJH_04426 and BGGIACJH_04427 and BGGIACJH_04428 and BGGIACJH_04429)
   MetaNetX MNXR101358

194. Maltotetraose transport via ABC system (periplasm), EC 3.6.3
   ATP [cytosol] + H2O [cytosol] + Maltotetraose [periplasm] -> ADP [cytosol] + H+ [cytosol] + Maltotetraose [cytosol] + Phosphate [cytosol]
   Genes: (BGGIACJH_02547 and BGGIACJH_04429) or (BGGIACJH_04426 and BGGIACJH_04427 and BGGIACJH_04428 and BGGIACJH_04429)
   MetaNetX MNXR101360

195. Maltose transport via ABC system (periplasm), EC 3.6.3.19
   ATP [cytosol] + H2O [cytosol] + Maltose [periplasm] -> ADP [cytosol] + H+ [cytosol] + Maltose [cytosol] + Phosphate [cytosol]
   Genes: (BGGIACJH_02547 and BGGIACJH_04429) or (BGGIACJH_04426 and BGGIACJH_04427 and BGGIACJH_04428 and BGGIACJH_04429)
   Rhea 22132, 22133; MetaNetX MNXR101362

196. Malate transport via proton symport (2 H) (periplasm)
   2 H+ [periplasm] + L-Malate [periplasm] -> 2 H+ [cytosol] + L-Malate [cytosol]
   Genes: BGGIACJH_02036
   Rhea 29339, 29340; MetaNetX MNXR101370

197. Malate transport via proton symport (3 H) (periplasm)
   3 H+ [periplasm] + L-Malate [periplasm] -> 3 H+ [cytosol] + L-Malate [cytosol]
   Genes: BGGIACJH_01851 or BGGIACJH_05142 or BGGIACJH_05186
   MetaNetX MNXR101371

198. Mannose-6-phosphate transport via phosphate antiport (periplasm)
   D-Mannose 6-phosphate [periplasm] + 2 Phosphate [cytosol] -> D-Mannose 6-phosphate [cytosol] + 2 Phosphate [periplasm]
   Genes: BGGIACJH_04743
   MetaNetX MNXR101384

199. Methanol reversible transport via diffusion (periplasm)
   Methanol [periplasm] <-> Methanol [cytosol]
   Genes: none (spontaneous)
   Rhea 34871, 34872; MetaNetX MNXR101464

200. D-methionine transport via ABC system (periplasm)
   ATP [cytosol] + H2O [cytosol] + D-Methionine [periplasm] -> ADP [cytosol] + H+ [cytosol] + D-Methionine [cytosol] + Phosphate [cytosol]
   Genes: (BGGIACJH_01800 and BGGIACJH_04106) or (BGGIACJH_01801 and BGGIACJH_02879) or (BGGIACJH_02878 and BGGIACJH_02880) or (BGGIACJH_01801 and BGGIACJH_04107 and BGGIACJH_04108) or (BGGIACJH_02878 and BGGIACJH_02879 and BGGIACJH_02880)
   Rhea 29767, 29768; MetaNetX MNXR101472

201. 1-O-methyl-Beta-D-glucuronate transport via proton symport (periplasm)
   H+ [periplasm] + 1-O-methyl-Beta-D-glucuronate [periplasm] -> H+ [cytosol] + 1-O-methyl-Beta-D-glucuronate [cytosol]
   Genes: BGGIACJH_00421

202. L-methionine S-oxide transport via ABC system (periplasm)
   ATP [cytosol] + H2O [cytosol] + L-Methionine Sulfoxide [periplasm] -> ADP [cytosol] + H+ [cytosol] + L-Methionine Sulfoxide [cytosol] + Phosphate [cytosol]
   MetaNetX MNXR101482

203. L-methionine R-oxide transport via ABC system (periplasm)
   ATP [cytosol] + H2O [cytosol] + L-methionine-R-sulfoxide [periplasm] -> ADP [cytosol] + H+ [cytosol] + L-methionine-R-sulfoxide [cytosol] + Phosphate [cytosol]
   MetaNetX MNXR138592

204. Magnesium transport in via proton symport (periplasm)
   H+ [periplasm] + Magnesium [periplasm] -> H+ [cytosol] + Magnesium [cytosol]
   Genes: BGGIACJH_00350
   MetaNetX MNXR101553

205. S-methylmethionine permease (periplasm)
   H+ [periplasm] + S-Methyl-L-methionine [periplasm] -> H+ [cytosol] + S-Methyl-L-methionine [cytosol]
   Genes: BGGIACJH_03225
   MetaNetX MNXR101658

206. Methanesulfonate transport via ABC system (periplasm)
   ATP [cytosol] + H2O [cytosol] + Methanesulfonate [periplasm] -> ADP [cytosol] + H+ [cytosol] + Methanesulfonate [cytosol] + Phosphate [cytosol]
   Genes: BGGIACJH_00102 or BGGIACJH_00819 or BGGIACJH_00821 or BGGIACJH_03241 or (BGGIACJH_00819 and BGGIACJH_00822) or (BGGIACJH_00819 and BGGIACJH_00821 and BGGIACJH_00822) or (BGGIACJH_03241 and BGGIACJH_03242 and BGGIACJH_03243) or (BGGIACJH_03241 and BGGIACJH_03242 and BGGIACJH_05130)
   MetaNetX MNXR101741

207. Passive diffusion
   M-Xylene [periplasm] <-> M-Xylene [cytosol]
   MetaNetX MNXR101794

208. Nitrogen exchange, diffusion (periplasm)
   Nitrogen [periplasm] <-> Nitrogen [cytosol]
   MetaNetX MNXR101799

209. Nicotinic acid uptake (periplasm)
   Nicotinate [periplasm] -> Nicotinate [cytosol]
   MetaNetX MNXR101808

210. Ammonia transport out via proton antiport
   H+ [periplasm] + Ammonium [cytosol] -> H+ [cytosol] + Ammonium [periplasm]
   Genes: BGGIACJH_01387

211. Nickel transport out via antiport (periplasm)
   H+ [periplasm] + Potassium [periplasm] + Nickel [cytosol] -> H+ [cytosol] + Potassium [cytosol] + Nickel [periplasm]
   Genes: BGGIACJH_05265
   MetaNetX MNXR101957

212. NMN permease (periplasm)
   NMN [periplasm] -> NMN [cytosol]
   Genes: BGGIACJH_03821
   Rhea 28482, 28483; MetaNetX MNXR101972

213. Nitrate transport via ABC system (periplasm), EC 3.6.3.26
   ATP [cytosol] + H2O [cytosol] + Nitrate [periplasm] -> ADP [cytosol] + H+ [cytosol] + Nitrate [cytosol] + Phosphate [cytosol]
   Genes: BGGIACJH_00080 or BGGIACJH_03241 or (BGGIACJH_00103 and BGGIACJH_01453) or (BGGIACJH_01451 and BGGIACJH_01453) or (BGGIACJH_00103 and BGGIACJH_01452 and BGGIACJH_01453) or (BGGIACJH_00103 and BGGIACJH_01453 and BGGIACJH_03241) or (BGGIACJH_01451 and BGGIACJH_01452 and BGGIACJH_01453) or (BGGIACJH_01451 and BGGIACJH_01453 and BGGIACJH_03241) or (BGGIACJH_00103 and BGGIACJH_01452 and BGGIACJH_01453 and BGGIACJH_03241) or (BGGIACJH_01451 and BGGIACJH_01452 and BGGIACJH_01453 and BGGIACJH_03241)
   Rhea 13181, 13182; MetaNetX MNXR101991

214. Oxaloacetate transport via proton symport 2 H  periplasm
   2 H+ [periplasm] + Oxaloacetate [periplasm] -> 2 H+ [cytosol] + Oxaloacetate [cytosol]
   Genes: BGGIACJH_02036
   MetaNetX MNXR102101

215. Orotate transport via proton symport (2 H) (periplasm)
   2 H+ [periplasm] + Orotate [periplasm] -> 2 H+ [cytosol] + Orotate [cytosol]
   Genes: BGGIACJH_02036
   Rhea 29347, 29348; MetaNetX MNXR102229

216. Phosphatidate transport via ABC system (n-C12:0, periplasm)
   ATP [cytosol] + H2O [cytosol] + 1,2-didodecanoyl-sn-glycerol 3-phosphate [cytosol] -> ADP [cytosol] + H+ [cytosol] + 1,2-didodecanoyl-sn-glycerol 3-phosphate [periplasm] + Phosphate [cytosol]
   Genes: BGGIACJH_00841 or BGGIACJH_02562
   MetaNetX MNXR102304

217. Phosphatidate transport via ABC system (n-C14:0, periplasm)
   ATP [cytosol] + H2O [cytosol] + 1,2-ditetradecanoyl-sn-glycerol 3-phosphate [cytosol] -> ADP [cytosol] + H+ [cytosol] + 1,2-ditetradecanoyl-sn-glycerol 3-phosphate [periplasm] + Phosphate [cytosol]
   Genes: BGGIACJH_00841 or BGGIACJH_02562
   MetaNetX MNXR102305

218. Phosphatidate transport via ABC system (n-C14:1, periplasm)
   ATP [cytosol] + H2O [cytosol] + 1,2-ditetradec-7-enoyl-sn-glycerol 3-phosphate [cytosol] -> ADP [cytosol] + H+ [cytosol] + 1,2-ditetradec-7-enoyl-sn-glycerol 3-phosphate [periplasm] + Phosphate [cytosol]
   Genes: BGGIACJH_00841 or BGGIACJH_02562
   MetaNetX MNXR102306

219. Phosphatidate transport via ABC system (n-C16:0, periplasm)
   ATP [cytosol] + H2O [cytosol] + 1,2-dihexadecanoyl-sn-glycerol 3-phosphate [cytosol] -> ADP [cytosol] + H+ [cytosol] + 1,2-dihexadecanoyl-sn-glycerol 3-phosphate [periplasm] + Phosphate [cytosol]
   Genes: BGGIACJH_00841 or BGGIACJH_02562
   MetaNetX MNXR102307

220. Phosphatidate transport via ABC system (n-C16:1, periplasm)
   ATP [cytosol] + H2O [cytosol] + 1,2-dihexadec-9-enoyl-sn-glycerol 3-phosphate [cytosol] -> ADP [cytosol] + H+ [cytosol] + 1,2-dihexadec-9-enoyl-sn-glycerol 3-phosphate [periplasm] + Phosphate [cytosol]
   Genes: BGGIACJH_00841 or BGGIACJH_02562
   MetaNetX MNXR102308

221. Phosphatidate transport via ABC system (n-C18:0, periplasm)
   ATP [cytosol] + H2O [cytosol] + 1,2-dioctadecanoyl-sn-glycerol 3-phosphate [cytosol] -> ADP [cytosol] + H+ [cytosol] + 1,2-dioctadecanoyl-sn-glycerol 3-phosphate [periplasm] + Phosphate [cytosol]
   Genes: BGGIACJH_00841 or BGGIACJH_02562
   MetaNetX MNXR102309

222. Phosphatidate transport via ABC system (n-C18:1, periplasm)
   ATP [cytosol] + H2O [cytosol] + 1,2-dioctadec-11-enoyl-sn-glycerol 3-phosphate [cytosol] -> ADP [cytosol] + H+ [cytosol] + 1,2-dioctadec-11-enoyl-sn-glycerol 3-phosphate [periplasm] + Phosphate [cytosol]
   Genes: BGGIACJH_00841 or BGGIACJH_02562
   MetaNetX MNXR102310

223. Phosphatidylethanolamine transport via ABC system (n-C12:0, periplasm)
   ATP [cytosol] + H2O [cytosol] + Phosphatidylethanolamine (didodecanoyl, n-C12:0) [cytosol] -> ADP [cytosol] + H+ [cytosol] + Phosphatidylethanolamine (didodecanoyl, n-C12:0) [periplasm] + Phosphate [cytosol]
   Genes: BGGIACJH_00841 or BGGIACJH_02562
   MetaNetX MNXR102441

224. Phosphatidylethanolamine transport via ABC system (n-C14:0, periplasm)
   ATP [cytosol] + H2O [cytosol] + Phosphatidylethanolamine (ditetradecanoyl, n-C14:0) [cytosol] -> ADP [cytosol] + H+ [cytosol] + Phosphatidylethanolamine (ditetradecanoyl, n-C14:0) [periplasm] + Phosphate [cytosol]
   Genes: BGGIACJH_00841 or BGGIACJH_02562
   MetaNetX MNXR102442

225. Phosphatidylethanolamine transport via ABC system (n-C14:1, periplasm)
   ATP [cytosol] + H2O [cytosol] + Phosphatidylethanolamine (ditetradec-7-enoyl, n-C14:1) [cytosol] -> ADP [cytosol] + H+ [cytosol] + Phosphatidylethanolamine (ditetradec-7-enoyl, n-C14:1) [periplasm] + Phosphate [cytosol]
   Genes: BGGIACJH_00841 or BGGIACJH_02562
   MetaNetX MNXR102443

226. Phosphatidylethanolamine transport via ABC system (n-C16:0, periplasm)
   ATP [cytosol] + H2O [cytosol] + Phosphatidylethanolamine (dihexadecanoyl, n-C16:0) [cytosol] -> ADP [cytosol] + H+ [cytosol] + Phosphatidylethanolamine (dihexadecanoyl, n-C16:0) [periplasm] + Phosphate [cytosol]
   Genes: BGGIACJH_00841 or BGGIACJH_02562
   MetaNetX MNXR102444

227. Phosphatidylethanolamine transport via ABC system (n-C16:1, periplasm)
   ATP [cytosol] + H2O [cytosol] + Phosphatidylethanolamine (dihexadec-9enoyl, n-C16:1) [cytosol] -> ADP [cytosol] + H+ [cytosol] + Phosphatidylethanolamine (dihexadec-9enoyl, n-C16:1) [periplasm] + Phosphate [cytosol]
   Genes: BGGIACJH_00841 or BGGIACJH_02562
   MetaNetX MNXR102445

228. Phosphatidylethanolamine transport via ABC system (n-C18:0, periplasm)
   ATP [cytosol] + H2O [cytosol] + Phosphatidylethanolamine (dioctadecanoyl, n-C18:0) [cytosol] -> ADP [cytosol] + H+ [cytosol] + Phosphatidylethanolamine (dioctadecanoyl, n-C18:0) [periplasm] + Phosphate [cytosol]
   Genes: BGGIACJH_00841 or BGGIACJH_02562
   MetaNetX MNXR102450

229. Phosphatidylethanolamine transport via ABC system (n-C18:1, periplasm)
   ATP [cytosol] + H2O [cytosol] + Phosphatidylethanolamine (dioctadec-11-enoyl, n-C18:1) [cytosol] -> ADP [cytosol] + H+ [cytosol] + Phosphatidylethanolamine (dioctadec-11-enoyl, n-C18:1) [periplasm] + Phosphate [cytosol]
   Genes: BGGIACJH_00841 or BGGIACJH_02562
   MetaNetX MNXR102459

230. Phosphoenolpyruvate phosphate antiporter periplasm
   Phosphoenolpyruvate [periplasm] + Phosphate [cytosol] -> Phosphoenolpyruvate [cytosol] + Phosphate [periplasm]
   MetaNetX MNXR102490

231. N-Acetyl-D-glucosamine transport via PEP:Pyr PTS  (periplasm)
   N-Acetyl-D-glucosamine [periplasm] + Phosphoenolpyruvate [cytosol] -> N-Acetyl-D-glucosamine 6-phosphate [cytosol] + Pyruvate [cytosol]
   Genes: BGGIACJH_03833 or (BGGIACJH_00651 and BGGIACJH_03833 and BGGIACJH_03835) or (BGGIACJH_03833 and BGGIACJH_03834 and BGGIACJH_04898) or (BGGIACJH_00651 and BGGIACJH_03833 and BGGIACJH_03834 and BGGIACJH_03835)
   MetaNetX MNXR95253

232. N-acetyl-D-mannosamine transport via PTS  (periplasm)
   N-Acetyl-D-mannosamine [periplasm] + Phosphoenolpyruvate [cytosol] -> N-Acetyl-D-mannosamine 6-phosphate [cytosol] + Pyruvate [cytosol]
   Genes: (BGGIACJH_03833 and BGGIACJH_04442 and BGGIACJH_04443 and BGGIACJH_04444) or (BGGIACJH_01358 and BGGIACJH_01359 and BGGIACJH_01360 and BGGIACJH_03833 and BGGIACJH_03834)
   MetaNetX MNXR95275

233. N-acetylmuramate transport via PEP:Pyr PTS (periplasm)
   N-Acetylmuramate [periplasm] + Phosphoenolpyruvate [cytosol] -> N-acetylmuramate 6-phosphate [cytosol] + Pyruvate [cytosol]
   Genes: (BGGIACJH_03833 and BGGIACJH_03834 and BGGIACJH_03835) or (BGGIACJH_02231 and BGGIACJH_03833 and BGGIACJH_03834 and BGGIACJH_03835)
   MetaNetX MNXR95278

234. Arbutin transport via PEP:Pyr PTS (periplasm)
   Arbutin [periplasm] + Phosphoenolpyruvate [cytosol] -> Arbutin 6-phosphate [cytosol] + Pyruvate [cytosol]
   Genes: (BGGIACJH_01047 and BGGIACJH_03833 and BGGIACJH_03834) or (BGGIACJH_03833 and BGGIACJH_03834 and BGGIACJH_04333) or (BGGIACJH_03833 and BGGIACJH_03834 and BGGIACJH_04334)
   Rhea 34943, 34944; MetaNetX MNXR95932

235. L-ascorbate transport via PEP:Pyr PTS (periplasm)
   L-Ascorbate [periplasm] + Phosphoenolpyruvate [cytosol] -> L-ascorbate-6-phosphate [cytosol] + Pyruvate [cytosol]
   Genes: BGGIACJH_00918 and BGGIACJH_03833 and BGGIACJH_03834
   MetaNetX MNXR138069

236. Cellobiose transport via PEPPyr PTS
   Cellobiose [extracellular space] + Phosphoenolpyruvate [cytosol] -> 6-Phospho-beta-D-glucosyl-(1,4)-D-glucose [cytosol] + Pyruvate [cytosol]
   Genes: BGGIACJH_03485 or BGGIACJH_05144 or (BGGIACJH_00041 and BGGIACJH_03485) or (BGGIACJH_02626 and BGGIACJH_03485 and BGGIACJH_03591) or (BGGIACJH_03833 and BGGIACJH_03834 and BGGIACJH_04334) or (BGGIACJH_00041 and BGGIACJH_02626 and BGGIACJH_03469 and BGGIACJH_03485) or (BGGIACJH_02237 and BGGIACJH_02626 and BGGIACJH_03485 and BGGIACJH_03591) or (BGGIACJH_00467 and BGGIACJH_00468 and BGGIACJH_00469 and BGGIACJH_03833 and BGGIACJH_03834)
   MetaNetX MNXR96586

237. Chitobiose transport via PEP:Pyr PTS (periplasm)
   N,N'-diacetylchitobiose [periplasm] + Phosphoenolpyruvate [cytosol] -> Diacetylchitobiose-6-phosphate [cytosol] + Pyruvate [cytosol]
   Genes: BGGIACJH_03834 or (BGGIACJH_00467 and BGGIACJH_00468 and BGGIACJH_00469 and BGGIACJH_03833 and BGGIACJH_03834)
   MetaNetX MNXR138170

238. Fructose transport via PEP:Pyr PTS (f6p generating) (periplasm)
   D-Fructose [periplasm] + Phosphoenolpyruvate [cytosol] -> D-Fructose 6-phosphate [cytosol] + Pyruvate [cytosol]
   Genes: (BGGIACJH_03833 and BGGIACJH_04442 and BGGIACJH_04443 and BGGIACJH_04444) or (BGGIACJH_01358 and BGGIACJH_01359 and BGGIACJH_01360 and BGGIACJH_03833 and BGGIACJH_03834)
   MetaNetX MNXR99662

239. D-fructose transport via PEP:Pyr PTS (periplasm)
   D-Fructose [periplasm] + Phosphoenolpyruvate [cytosol] -> D-Fructose 1-phosphate [cytosol] + Pyruvate [cytosol]
   Genes: BGGIACJH_03485 or BGGIACJH_03833 or (BGGIACJH_01018 and BGGIACJH_01020 and BGGIACJH_03833 and BGGIACJH_03834)
   MetaNetX MNXR99661

240. Galactitol transport via PEP:Pyr PTS (periplasm)
   Galactitol [periplasm] + Phosphoenolpyruvate [cytosol] -> Galactitol 1-phosphate [cytosol] + Pyruvate [cytosol]
   Genes: BGGIACJH_03833 and BGGIACJH_03834
   MetaNetX MNXR100018

241. D-glucosamine transport via PEP:Pyr PTS (periplasm)
   D-Glucosamine [periplasm] + Phosphoenolpyruvate [cytosol] -> D-Glucosamine 6-phosphate [cytosol] + Pyruvate [cytosol]
   Genes: (BGGIACJH_03833 and BGGIACJH_04442 and BGGIACJH_04443 and BGGIACJH_04444) or (BGGIACJH_01358 and BGGIACJH_01359 and BGGIACJH_01360 and BGGIACJH_03833 and BGGIACJH_03834)
   MetaNetX MNXR100034

242. D-glucose transport via PEP:Pyr PTS (periplasm)
   D-Glucose [periplasm] + Phosphoenolpyruvate [cytosol] -> D-Glucose 6-phosphate [cytosol] + Pyruvate [cytosol]
   Genes: (BGGIACJH_03833 and BGGIACJH_03835) or (BGGIACJH_00651 and BGGIACJH_03833 and BGGIACJH_03835) or (BGGIACJH_03833 and BGGIACJH_03834 and BGGIACJH_03835) or (BGGIACJH_00651 and BGGIACJH_03833 and BGGIACJH_03834 and BGGIACJH_03835) or (BGGIACJH_01581 and BGGIACJH_03833 and BGGIACJH_03834 and BGGIACJH_03835) or (BGGIACJH_03833 and BGGIACJH_04442 and BGGIACJH_04443 and BGGIACJH_04444) or (BGGIACJH_01358 and BGGIACJH_01359 and BGGIACJH_01360 and BGGIACJH_03833 and BGGIACJH_03834)
   MetaNetX MNXR100237

243. Maltose transport via PEP:Pyr PTS (periplasm)
   Maltose [periplasm] + Phosphoenolpyruvate [cytosol] -> Maltose 6'-phosphate [cytosol] + Pyruvate [cytosol]
   Genes: (BGGIACJH_03833 and BGGIACJH_03835) or (BGGIACJH_03833 and BGGIACJH_03834 and BGGIACJH_03835) or (BGGIACJH_01581 and BGGIACJH_03833 and BGGIACJH_03834 and BGGIACJH_03835)
   MetaNetX MNXR101363

244. 2-O-alpha-mannosyl-D-glycerate transport via PEP:Pyr PTS (periplasm)
   2(alpha-D-Mannosyl)-D-glycerate [periplasm] + Phosphoenolpyruvate [cytosol] -> 2(alpha-D-Mannosyl-6-phosphate)-D-glycerate [cytosol] + Pyruvate [cytosol]
   Genes: BGGIACJH_03833 and BGGIACJH_03834
   MetaNetX MNXR101394

245. D-mannose transport via PEP:Pyr PTS (periplasm)
   D-Mannose [periplasm] + Phosphoenolpyruvate [cytosol] -> D-Mannose 6-phosphate [cytosol] + Pyruvate [cytosol]
   Genes: (BGGIACJH_03833 and BGGIACJH_04442 and BGGIACJH_04443 and BGGIACJH_04444) or (BGGIACJH_01358 and BGGIACJH_01359 and BGGIACJH_01360 and BGGIACJH_03833 and BGGIACJH_03834)
   MetaNetX MNXR101401

246. Mannitol transport via PEP:Pyr PTS (periplasm)
   D-Mannitol [periplasm] + Phosphoenolpyruvate [cytosol] -> D-Mannitol 1-phosphate [cytosol] + Pyruvate [cytosol]
   Genes: BGGIACJH_03833 or (BGGIACJH_00918 and BGGIACJH_03833 and BGGIACJH_03834) or (BGGIACJH_02114 and BGGIACJH_03833 and BGGIACJH_03834) or (BGGIACJH_03526 and BGGIACJH_03833 and BGGIACJH_03834 and BGGIACJH_04352 and BGGIACJH_04353)
   MetaNetX MNXR101677

247. D-sorbitol transport via PEP:Pyr PTS (periplasm)
   Phosphoenolpyruvate [cytosol] + D-Sorbitol [periplasm] -> Pyruvate [cytosol] + D-Sorbitol 6-phosphate [cytosol]
   Genes: (BGGIACJH_03526 and BGGIACJH_03833 and BGGIACJH_03834 and BGGIACJH_04352 and BGGIACJH_04353) or (BGGIACJH_03833 and BGGIACJH_03834 and BGGIACJH_04351 and BGGIACJH_04352 and BGGIACJH_04353)
   MetaNetX MNXR104290

248. Sucrose transport via PEP:Pyr  (periplasm)
   Phosphoenolpyruvate [cytosol] + Sucrose [periplasm] -> Pyruvate [cytosol] + Sucrose 6-phosphate [cytosol]
   Genes: BGGIACJH_02409 or (BGGIACJH_03833 and BGGIACJH_03834 and BGGIACJH_03835)
   MetaNetX MNXR104643

249. D Tagatose transport via PEPPyr PTS periplasm
   Phosphoenolpyruvate [cytosol] + D-Tagatose [periplasm] -> Pyruvate [cytosol] + D-Tagatose-1-phosphate [cytosol]
   Genes: BGGIACJH_03834
   MetaNetX MNXR104711

250. Trehalose transport via PEP:Pyr PTS (periplasm), EC 2.7.1.69
   Phosphoenolpyruvate [cytosol] + Trehalose [periplasm] -> Pyruvate [cytosol] + Alpha,alpha'-Trehalose 6-phosphate [cytosol]
   Genes: BGGIACJH_04720 or (BGGIACJH_03833 and BGGIACJH_03835) or (BGGIACJH_03833 and BGGIACJH_03834 and BGGIACJH_03835) or (BGGIACJH_03589 and BGGIACJH_03833 and BGGIACJH_03834 and BGGIACJH_03835)
   MetaNetX MNXR104931

251. Phosphatidylglycerol transport via ABC system (n-C12:0, periplasm)
   ATP [cytosol] + H2O [cytosol] + Phosphatidylglycerol (didodecanoyl, n-C12:0) [cytosol] -> ADP [cytosol] + H+ [cytosol] + Phosphatidylglycerol (didodecanoyl, n-C12:0) [periplasm] + Phosphate [cytosol]
   Genes: BGGIACJH_00841 or BGGIACJH_02562
   MetaNetX MNXR102516

252. Phosphatidylglycerol transport via ABC system (n-C14:0, periplasm)
   ATP [cytosol] + H2O [cytosol] + Phosphatidylglycerol (ditetradecanoyl, n-C14:0) [cytosol] -> ADP [cytosol] + H+ [cytosol] + Phosphatidylglycerol (ditetradecanoyl, n-C14:0) [periplasm] + Phosphate [cytosol]
   Genes: BGGIACJH_00841 or BGGIACJH_02562
   MetaNetX MNXR102517

253. Phosphatidylglycerol transport via ABC system (n-C14:1, periplasm)
   ATP [cytosol] + H2O [cytosol] + Phosphatidylglycerol (ditetradec-7-enoyl, n-C14:1) [cytosol] -> ADP [cytosol] + H+ [cytosol] + Phosphatidylglycerol (ditetradec-7-enoyl, n-C14:1) [periplasm] + Phosphate [cytosol]
   Genes: BGGIACJH_00841 or BGGIACJH_02562
   MetaNetX MNXR102518

254. Phosphatidylglycerol transport via ABC system (n-C16:0, periplasm)
   ATP [cytosol] + H2O [cytosol] + Phosphatidylglycerol (dihexadecanoyl, n-C16:0) [cytosol] -> ADP [cytosol] + H+ [cytosol] + Phosphatidylglycerol (dihexadecanoyl, n-C16:0) [periplasm] + Phosphate [cytosol]
   Genes: BGGIACJH_00841 or BGGIACJH_02562
   MetaNetX MNXR102519

255. Phosphatidylglycerol transport via ABC system (n-C16:1, periplasm)
   ATP [cytosol] + H2O [cytosol] + Phosphatidylglycerol (dihexadec-9-enoyl, n-C16:1) [cytosol] -> ADP [cytosol] + H+ [cytosol] + Phosphatidylglycerol (dihexadec-9-enoyl, n-C16:1) [periplasm] + Phosphate [cytosol]
   Genes: BGGIACJH_00841 or BGGIACJH_02562
   MetaNetX MNXR102520

256. Phosphatidylglycerol transport via ABC system (n-C18:0, periplasm)
   ATP [cytosol] + H2O [cytosol] + Phosphatidylglycerol (dioctadecanoyl, n-C18:0) [cytosol] -> ADP [cytosol] + H+ [cytosol] + Phosphatidylglycerol (dioctadecanoyl, n-C18:0) [periplasm] + Phosphate [cytosol]
   Genes: BGGIACJH_00841 or BGGIACJH_02562
   MetaNetX MNXR102521

257. Phosphatidylglycerol transport via ABC system (n-C18:1, periplasm)
   ATP [cytosol] + H2O [cytosol] + Phosphatidylglycerol (dioctadec-11-enoyl, n-C18:1) [cytosol] -> ADP [cytosol] + H+ [cytosol] + Phosphatidylglycerol (dioctadec-11-enoyl, n-C18:1) [periplasm] + Phosphate [cytosol]
   Genes: BGGIACJH_00841 or BGGIACJH_02562
   MetaNetX MNXR102524

258. Phosphatidylglycerophosphate transport via ABC system (n-C12:0, periplasm)
   ATP [cytosol] + H2O [cytosol] + Phosphatidylglycerophosphate (didodecanoyl, n-C12:0) [cytosol] -> ADP [cytosol] + H+ [cytosol] + Phosphatidylglycerophosphate (didodecanoyl, n-C12:0) [periplasm] + Phosphate [cytosol]
   Genes: BGGIACJH_00841 or BGGIACJH_02562
   MetaNetX MNXR102550

259. Phosphatidylglycerophosphate transport via ABC system (n-C14:0, periplasm)
   ATP [cytosol] + H2O [cytosol] + Phosphatidylglycerophosphate (ditetradecanoyl, n-C14:0) [cytosol] -> ADP [cytosol] + H+ [cytosol] + Phosphatidylglycerophosphate (ditetradecanoyl, n-C14:0) [periplasm] + Phosphate [cytosol]
   Genes: BGGIACJH_00841 or BGGIACJH_02562
   MetaNetX MNXR102551

260. Phosphatidylglycerophosphate transport via ABC system (n-C14:1, periplasm)
   ATP [cytosol] + H2O [cytosol] + Phosphatidylglycerophosphate (ditetradec-7-enoyl, n-C14:1) [cytosol] -> ADP [cytosol] + H+ [cytosol] + Phosphatidylglycerophosphate (ditetradec-7-enoyl, n-C14:1) [periplasm] + Phosphate [cytosol]
   Genes: BGGIACJH_00841 or BGGIACJH_02562
   MetaNetX MNXR102552

261. Phosphatidylglycerophosphate transport via ABC system (n-C16:0, periplasm)
   ATP [cytosol] + H2O [cytosol] + Phosphatidylglycerophosphate (dihexadecanoyl, n-C16:0) [cytosol] -> ADP [cytosol] + H+ [cytosol] + Phosphatidylglycerophosphate (dihexadecanoyl, n-C16:0) [periplasm] + Phosphate [cytosol]
   Genes: BGGIACJH_00841 or BGGIACJH_02562
   MetaNetX MNXR102553

262. Phosphatidylglycerophosphate transport via ABC system (n-C16:1, periplasm)
   ATP [cytosol] + H2O [cytosol] + Phosphatidylglycerophosphate (dihexadec-9-enoyl, n-C16:1) [cytosol] -> ADP [cytosol] + H+ [cytosol] + Phosphatidylglycerophosphate (dihexadec-9-enoyl, n-C16:1) [periplasm] + Phosphate [cytosol]
   Genes: BGGIACJH_00841 or BGGIACJH_02562
   MetaNetX MNXR102554

263. Phosphatidylglycerophosphate transport via ABC system (n-C18:0, periplasm)
   ATP [cytosol] + H2O [cytosol] + Phosphatidylglycerophosphate (dioctadecanoyl, n-C18:0) [cytosol] -> ADP [cytosol] + H+ [cytosol] + Phosphatidylglycerophosphate (dioctadecanoyl, n-C18:0) [periplasm] + Phosphate [cytosol]
   Genes: BGGIACJH_00841 or BGGIACJH_02562
   MetaNetX MNXR102555

Subsystem: Transport, Inner Membrane